Fatty acid metabolism - Moraxella catarrhalis 25239
KEGG pathway mcat01212
Organism: Moraxella catarrhalis 25239 (Prokaryotes > Bacteria > other Gammaproteobacteria > Moraxella)
Genes are placed on KEGG's reference pathway by orthology. The organism may not use every step.
Class: Pathway map

Fatty acid biosynthesis, elongation (module M00083, complete in this genome)
1) Acetyl-[acyl-carrier protein] + Malonyl-[acyl-carrier protein] => Acetoacetyl-[acp]. Acetyl-[acyl-carrier protein] + Malonyl-[acyl-carrier protein] <=> Acetoacetyl-[acp] + CO2 + Acyl-carrier protein (R04355, EC 2.3.1.179, 2.3.1.41). Catalysed by 3-oxoacyl-[acyl-carrier-protein] synthase I: fabB (MC25239_00248); 3-oxoacyl-[acyl-carrier-protein] synthase II: fabF (MC25239_01752).
2) Acetoacetyl-[acp] => (3R)-3-Hydroxybutanoyl-[acyl-carrier protein]. (3R)-3-Hydroxybutanoyl-[acyl-carrier protein] + NADP+ <=> Acetoacetyl-[acp] + NADPH + H+ (R04533, EC 1.1.1.100). Catalysed by 3-oxoacyl-[acyl-carrier protein] reductase: fabG_1 (MC25239_00476), fabG_2 (MC25239_01484).
3) (3R)-3-Hydroxybutanoyl-[acyl-carrier protein] => But-2-enoyl-[acyl-carrier protein]. (3R)-3-Hydroxybutanoyl-[acyl-carrier protein] <=> But-2-enoyl-[acyl-carrier protein] + H2O (R04428, EC 4.2.1.59). Catalysed by 3-hydroxyacyl-[acyl-carrier-protein] dehydratase: fabZ (MC25239_00552).
4) But-2-enoyl-[acyl-carrier protein] => Butyryl-[acp]. Butyryl-[acp] + NAD+ <=> But-2-enoyl-[acyl-carrier protein] + NADH + H+ (R04429, EC 1.3.1.9). Catalysed by enoyl-[acyl-carrier protein] reductase I: fabI (MC25239_01061). Alternatively: Butyryl-[acp] + NADP+ <=> But-2-enoyl-[acyl-carrier protein] + NADPH + H+ (R04430, EC 1.3.1.10). Catalysed by enoyl-[acyl-carrier protein] reductase I: fabI.
5) Butyryl-[acp] + Malonyl-[acyl-carrier protein] => 3-Oxohexanoyl-[acp]. Butyryl-[acp] + Malonyl-[acyl-carrier protein] <=> 3-Oxohexanoyl-[acp] + CO2 + Acyl-carrier protein (R04952, EC 2.3.1.179, 2.3.1.41). Catalysed by 3-oxoacyl-[acyl-carrier-protein] synthase I: fabB; 3-oxoacyl-[acyl-carrier-protein] synthase II: fabF.
6) 3-Oxohexanoyl-[acp] => (3R)-3-Hydroxyhexanoyl-[acyl-carrier protein]. (3R)-3-Hydroxyhexanoyl-[acyl-carrier protein] + NADP+ <=> 3-Oxohexanoyl-[acp] + NADPH + H+ (R04953, EC 1.1.1.100). Catalysed by 3-oxoacyl-[acyl-carrier protein] reductase: fabG_1, fabG_2.
7) (3R)-3-Hydroxyhexanoyl-[acyl-carrier protein] => trans-Hex-2-enoyl-[acp]. (3R)-3-Hydroxyhexanoyl-[acyl-carrier protein] <=> trans-Hex-2-enoyl-[acp] + H2O (R04954, EC 4.2.1.59). Catalysed by 3-hydroxyacyl-[acyl-carrier-protein] dehydratase: fabZ.
8) trans-Hex-2-enoyl-[acp] => Hexanoyl-[acp]. Hexanoyl-[acp] + NAD+ <=> trans-Hex-2-enoyl-[acp] + NADH + H+ (R04955, EC 1.3.1.9). Catalysed by enoyl-[acyl-carrier protein] reductase I: fabI. Alternatively: Hexanoyl-[acp] + NADP+ <=> trans-Hex-2-enoyl-[acp] + NADPH + H+ (R04956, EC 1.3.1.10). Catalysed by enoyl-[acyl-carrier protein] reductase I: fabI.
9) Hexanoyl-[acp] + Malonyl-[acyl-carrier protein] => 3-Oxooctanoyl-[acp]. Hexanoyl-[acp] + Malonyl-[acyl-carrier protein] <=> 3-Oxooctanoyl-[acp] + CO2 + Acyl-carrier protein (R04957, EC 2.3.1.179, 2.3.1.41). Catalysed by 3-oxoacyl-[acyl-carrier-protein] synthase I: fabB; 3-oxoacyl-[acyl-carrier-protein] synthase II: fabF.
10) 3-Oxooctanoyl-[acp] => (3R)-3-Hydroxyoctanoyl-[acyl-carrier protein]. (3R)-3-Hydroxyoctanoyl-[acyl-carrier protein] + NADP+ <=> 3-Oxooctanoyl-[acp] + NADPH + H+ (R04536, EC 1.1.1.100). Catalysed by 3-oxoacyl-[acyl-carrier protein] reductase: fabG_1, fabG_2.
11) (3R)-3-Hydroxyoctanoyl-[acyl-carrier protein] => trans-Oct-2-enoyl-[acp]. (3R)-3-Hydroxyoctanoyl-[acyl-carrier protein] <=> trans-Oct-2-enoyl-[acp] + H2O (R04537, EC 4.2.1.59). Catalysed by 3-hydroxyacyl-[acyl-carrier-protein] dehydratase: fabZ.
12) trans-Oct-2-enoyl-[acp] => Octanoyl-[acp]. Octanoyl-[acp] + NAD+ <=> trans-Oct-2-enoyl-[acp] + NADH + H+ (R04958, EC 1.3.1.9). Catalysed by enoyl-[acyl-carrier protein] reductase I: fabI. Alternatively: Octanoyl-[acp] + NADP+ <=> trans-Oct-2-enoyl-[acp] + NADPH + H+ (R04959, EC 1.3.1.10). Catalysed by enoyl-[acyl-carrier protein] reductase I: fabI.
13) Octanoyl-[acp] + Malonyl-[acyl-carrier protein] => 3-Oxodecanoyl-[acp]. Octanoyl-[acp] + Malonyl-[acyl-carrier protein] <=> 3-Oxodecanoyl-[acp] + CO2 + Acyl-carrier protein (R04960, EC 2.3.1.179, 2.3.1.41). Catalysed by 3-oxoacyl-[acyl-carrier-protein] synthase I: fabB; 3-oxoacyl-[acyl-carrier-protein] synthase II: fabF.
14) 3-Oxodecanoyl-[acp] => (3R)-3-Hydroxydecanoyl-[acyl-carrier protein]. (3R)-3-Hydroxydecanoyl-[acyl-carrier protein] + NADP+ <=> 3-Oxodecanoyl-[acp] + NADPH (R04534, EC 1.1.1.100). Catalysed by 3-oxoacyl-[acyl-carrier protein] reductase: fabG_1, fabG_2.
15) (3R)-3-Hydroxydecanoyl-[acyl-carrier protein] => trans-Dec-2-enoyl-[acp]. (3R)-3-Hydroxydecanoyl-[acyl-carrier protein] <=> trans-Dec-2-enoyl-[acp] + H2O (R04535, EC 4.2.1.59). Catalysed by 3-hydroxyacyl-[acyl-carrier-protein] dehydratase: fabZ.
16) trans-Dec-2-enoyl-[acp] => Decanoyl-[acp]. Decanoyl-[acp] + NAD+ <=> trans-Dec-2-enoyl-[acp] + NADH + H+ (R04961, EC 1.3.1.9). Catalysed by enoyl-[acyl-carrier protein] reductase I: fabI. Alternatively: Decanoyl-[acp] + NADP+ <=> trans-Dec-2-enoyl-[acp] + NADPH + H+ (R04962, EC 1.3.1.10). Catalysed by enoyl-[acyl-carrier protein] reductase I: fabI.
17) Decanoyl-[acp] + Malonyl-[acyl-carrier protein] => 3-Oxododecanoyl-[acp]. Decanoyl-[acp] + Malonyl-[acyl-carrier protein] <=> 3-Oxododecanoyl-[acp] + CO2 + Acyl-carrier protein (R04963, EC 2.3.1.179, 2.3.1.41). Catalysed by 3-oxoacyl-[acyl-carrier-protein] synthase I: fabB; 3-oxoacyl-[acyl-carrier-protein] synthase II: fabF.
18) 3-Oxododecanoyl-[acp] => (3R)-3-Hydroxydodecanoyl-[acyl-carrier protein]. (3R)-3-Hydroxydodecanoyl-[acyl-carrier protein] + NADP+ <=> 3-Oxododecanoyl-[acp] + NADPH + H+ (R04964, EC 1.1.1.100). Catalysed by 3-oxoacyl-[acyl-carrier protein] reductase: fabG_1, fabG_2.
19) (3R)-3-Hydroxydodecanoyl-[acyl-carrier protein] => trans-Dodec-2-enoyl-[acp]. (3R)-3-Hydroxydodecanoyl-[acyl-carrier protein] <=> trans-Dodec-2-enoyl-[acp] + H2O (R04965, EC 4.2.1.59). Catalysed by 3-hydroxyacyl-[acyl-carrier-protein] dehydratase: fabZ.
20) trans-Dodec-2-enoyl-[acp] => Dodecanoyl-[acyl-carrier protein]. Dodecanoyl-[acyl-carrier protein] + NAD+ <=> trans-Dodec-2-enoyl-[acp] + NADH + H+ (R04724, EC 1.3.1.9). Catalysed by enoyl-[acyl-carrier protein] reductase I: fabI. Alternatively: Dodecanoyl-[acyl-carrier protein] + NADP+ <=> trans-Dodec-2-enoyl-[acp] + NADPH + H+ (R04725, EC 1.3.1.10). Catalysed by enoyl-[acyl-carrier protein] reductase I: fabI.
21) Dodecanoyl-[acyl-carrier protein] + Malonyl-[acyl-carrier protein] => 3-Oxotetradecanoyl-[acp]. Dodecanoyl-[acyl-carrier protein] + Malonyl-[acyl-carrier protein] <=> 3-Oxotetradecanoyl-[acp] + CO2 + Acyl-carrier protein (R04726, EC 2.3.1.179, 2.3.1.41). Catalysed by 3-oxoacyl-[acyl-carrier-protein] synthase I: fabB; 3-oxoacyl-[acyl-carrier-protein] synthase II: fabF.
22) 3-Oxotetradecanoyl-[acp] => (3R)-3-Hydroxytetradecanoyl-[acyl-carrier protein]. (3R)-3-Hydroxytetradecanoyl-[acyl-carrier protein] + NADP+ <=> 3-Oxotetradecanoyl-[acp] + NADPH + H+ (R04566, EC 1.1.1.100). Catalysed by 3-oxoacyl-[acyl-carrier protein] reductase: fabG_1, fabG_2.
23) (3R)-3-Hydroxytetradecanoyl-[acyl-carrier protein] => trans-Tetradec-2-enoyl-[acp]. (3R)-3-Hydroxytetradecanoyl-[acyl-carrier protein] <=> trans-Tetradec-2-enoyl-[acp] + H2O (R04568, EC 4.2.1.59). Catalysed by 3-hydroxyacyl-[acyl-carrier-protein] dehydratase: fabZ.
24) trans-Tetradec-2-enoyl-[acp] => Tetradecanoyl-[acp]. Tetradecanoyl-[acp] + NAD+ <=> trans-Tetradec-2-enoyl-[acp] + NADH + H+ (R04966, EC 1.3.1.9). Catalysed by enoyl-[acyl-carrier protein] reductase I: fabI. Alternatively: Tetradecanoyl-[acp] + NADP+ <=> trans-Tetradec-2-enoyl-[acp] + NADPH + H+ (R04967, EC 1.3.1.10). Catalysed by enoyl-[acyl-carrier protein] reductase I: fabI.
25) Tetradecanoyl-[acp] + Malonyl-[acyl-carrier protein] => 3-Oxohexadecanoyl-[acp]. Tetradecanoyl-[acp] + Malonyl-[acyl-carrier protein] <=> 3-Oxohexadecanoyl-[acp] + CO2 + Acyl-carrier protein (R04968, EC 2.3.1.179, 2.3.1.41). Catalysed by 3-oxoacyl-[acyl-carrier-protein] synthase I: fabB; 3-oxoacyl-[acyl-carrier-protein] synthase II: fabF.
26) 3-Oxohexadecanoyl-[acp] => (3R)-3-Hydroxypalmitoyl-[acyl-carrier protein]. (3R)-3-Hydroxypalmitoyl-[acyl-carrier protein] + NADP+ <=> 3-Oxohexadecanoyl-[acp] + NADPH + H+ (R04543, EC 1.1.1.100). Catalysed by 3-oxoacyl-[acyl-carrier protein] reductase: fabG_1, fabG_2.
27) (3R)-3-Hydroxypalmitoyl-[acyl-carrier protein] => trans-Hexadec-2-enoyl-[acp]. (3R)-3-Hydroxypalmitoyl-[acyl-carrier protein] <=> trans-Hexadec-2-enoyl-[acp] + H2O (R04544, EC 4.2.1.59). Catalysed by 3-hydroxyacyl-[acyl-carrier-protein] dehydratase: fabZ.
28) trans-Hexadec-2-enoyl-[acp] => Hexadecanoyl-[acp]. Hexadecanoyl-[acp] + NAD+ <=> trans-Hexadec-2-enoyl-[acp] + NADH + H+ (R04969, EC 1.3.1.9). Catalysed by enoyl-[acyl-carrier protein] reductase I: fabI. Alternatively: Hexadecanoyl-[acp] + NADP+ <=> trans-Hexadec-2-enoyl-[acp] + NADPH + H+ (R04970, EC 1.3.1.10). Catalysed by enoyl-[acyl-carrier protein] reductase I: fabI.

beta-Oxidation (module M00087, partly present)
1) Palmitoyl-CoA => trans-Hexadec-2-enoyl-CoA. Reaction R01279. No gene is listed for this step.
2) trans-Hexadec-2-enoyl-CoA <=> (S)-3-Hydroxyhexadecanoyl-CoA. (S)-3-Hydroxyhexadecanoyl-CoA <=> trans-Hexadec-2-enoyl-CoA + H2O (R04738, EC 4.2.1.17). Catalysed by 3-hydroxyacyl-CoA dehydrogenase / enoyl-CoA hydratase / 3-hydroxybutyryl-CoA epimerase / enoyl-CoA isomerase: fadB (MC25239_00129).
3) (S)-3-Hydroxyhexadecanoyl-CoA <=> 3-Oxopalmitoyl-CoA. (S)-3-Hydroxyhexadecanoyl-CoA + NAD+ <=> 3-Oxopalmitoyl-CoA + NADH + H+ (R04737, EC 1.1.1.35). Catalysed by 3-hydroxyacyl-CoA dehydrogenase / enoyl-CoA hydratase / 3-hydroxybutyryl-CoA epimerase / enoyl-CoA isomerase: fadB.
4) 3-Oxopalmitoyl-CoA <=> Tetradecanoyl-CoA + Acetyl-CoA. Tetradecanoyl-CoA + Acetyl-CoA <=> CoA + 3-Oxopalmitoyl-CoA (R03991, EC 2.3.1.16). Catalysed by acetyl-CoA acyltransferase: fadA (MC25239_00130).
5) Tetradecanoyl-CoA => trans-Tetradec-2-enoyl-CoA. Reaction R03990. No gene is listed for this step.
6) trans-Tetradec-2-enoyl-CoA <=> (S)-3-Hydroxytetradecanoyl-CoA. (S)-3-Hydroxytetradecanoyl-CoA <=> trans-Tetradec-2-enoyl-CoA + H2O (R04740, EC 4.2.1.17). Catalysed by 3-hydroxyacyl-CoA dehydrogenase / enoyl-CoA hydratase / 3-hydroxybutyryl-CoA epimerase / enoyl-CoA isomerase: fadB.
7) (S)-3-Hydroxytetradecanoyl-CoA <=> 3-Oxotetradecanoyl-CoA. (S)-3-Hydroxytetradecanoyl-CoA + NAD+ <=> 3-Oxotetradecanoyl-CoA + NADH (R04739, EC 1.1.1.35). Catalysed by 3-hydroxyacyl-CoA dehydrogenase / enoyl-CoA hydratase / 3-hydroxybutyryl-CoA epimerase / enoyl-CoA isomerase: fadB.
8) 3-Oxotetradecanoyl-CoA <=> Lauroyl-CoA + Acetyl-CoA. Lauroyl-CoA + Acetyl-CoA <=> CoA + 3-Oxotetradecanoyl-CoA (R03858, EC 2.3.1.16). Catalysed by acetyl-CoA acyltransferase: fadA.
9) Lauroyl-CoA => 2-trans-Dodecenoyl-CoA. Reaction R03857. No gene is listed for this step.
10) 2-trans-Dodecenoyl-CoA <=> (S)-3-Hydroxydodecanoyl-CoA. (S)-3-Hydroxydodecanoyl-CoA <=> 2-trans-Dodecenoyl-CoA + H2O (R04170, EC 4.2.1.17). Catalysed by 3-hydroxyacyl-CoA dehydrogenase / enoyl-CoA hydratase / 3-hydroxybutyryl-CoA epimerase / enoyl-CoA isomerase: fadB.
11) (S)-3-Hydroxydodecanoyl-CoA <=> 3-Oxododecanoyl-CoA. (S)-3-Hydroxydodecanoyl-CoA + NAD+ <=> 3-Oxododecanoyl-CoA + NADH + H+ (R04741, EC 1.1.1.35). Catalysed by 3-hydroxyacyl-CoA dehydrogenase / enoyl-CoA hydratase / 3-hydroxybutyryl-CoA epimerase / enoyl-CoA isomerase: fadB.
12) 3-Oxododecanoyl-CoA <=> Decanoyl-CoA + Acetyl-CoA. Decanoyl-CoA + Acetyl-CoA <=> CoA + 3-Oxododecanoyl-CoA (R04742, EC 2.3.1.16). Catalysed by acetyl-CoA acyltransferase: fadA.
13) Decanoyl-CoA => trans-Dec-2-enoyl-CoA. Reaction R04754. No gene is listed for this step.
14) trans-Dec-2-enoyl-CoA <=> (S)-Hydroxydecanoyl-CoA. (S)-Hydroxydecanoyl-CoA <=> trans-Dec-2-enoyl-CoA + H2O (R04744, EC 4.2.1.17). Catalysed by 3-hydroxyacyl-CoA dehydrogenase / enoyl-CoA hydratase / 3-hydroxybutyryl-CoA epimerase / enoyl-CoA isomerase: fadB.
15) (S)-Hydroxydecanoyl-CoA <=> 3-Oxodecanoyl-CoA. Reaction R04743. No gene is listed for this step.
16) 3-Oxodecanoyl-CoA <=> Octanoyl-CoA + Acetyl-CoA. Octanoyl-CoA + Acetyl-CoA <=> CoA + 3-Oxodecanoyl-CoA (R03778, EC 2.3.1.16). Catalysed by acetyl-CoA acyltransferase: fadA.
17) Octanoyl-CoA => trans-Oct-2-enoyl-CoA. Reaction R03777. No gene is listed for this step.
18) trans-Oct-2-enoyl-CoA <=> (S)-3-Hydroxyoctanoyl-CoA. (S)-3-Hydroxyoctanoyl-CoA <=> trans-Oct-2-enoyl-CoA + H2O (R04746, EC 4.2.1.17). Catalysed by 3-hydroxyacyl-CoA dehydrogenase / enoyl-CoA hydratase / 3-hydroxybutyryl-CoA epimerase / enoyl-CoA isomerase: fadB.
19) (S)-3-Hydroxyoctanoyl-CoA <=> 3-Oxooctanoyl-CoA. (S)-3-Hydroxyoctanoyl-CoA + NAD+ <=> 3-Oxooctanoyl-CoA + NADH + H+ (R04745, EC 1.1.1.35). Catalysed by 3-hydroxyacyl-CoA dehydrogenase / enoyl-CoA hydratase / 3-hydroxybutyryl-CoA epimerase / enoyl-CoA isomerase: fadB.
20) 3-Oxooctanoyl-CoA <=> Hexanoyl-CoA + Acetyl-CoA. Hexanoyl-CoA + Acetyl-CoA <=> CoA + 3-Oxooctanoyl-CoA (R04747, EC 2.3.1.16). Catalysed by acetyl-CoA acyltransferase: fadA.
21) Hexanoyl-CoA => trans-Hex-2-enoyl-CoA. Reaction R04751. No gene is listed for this step.
22) trans-Hex-2-enoyl-CoA <=> (S)-Hydroxyhexanoyl-CoA. (S)-Hydroxyhexanoyl-CoA <=> trans-Hex-2-enoyl-CoA + H2O (R04749, EC 4.2.1.17). Catalysed by 3-hydroxyacyl-CoA dehydrogenase / enoyl-CoA hydratase / 3-hydroxybutyryl-CoA epimerase / enoyl-CoA isomerase: fadB.
23) (S)-Hydroxyhexanoyl-CoA <=> 3-Oxohexanoyl-CoA. (S)-Hydroxyhexanoyl-CoA + NAD+ <=> 3-Oxohexanoyl-CoA + NADH + H+ (R04748, EC 1.1.1.35). Catalysed by 3-hydroxyacyl-CoA dehydrogenase / enoyl-CoA hydratase / 3-hydroxybutyryl-CoA epimerase / enoyl-CoA isomerase: fadB.
24) 3-Oxohexanoyl-CoA <=> Butanoyl-CoA + Acetyl-CoA. Acetyl-CoA + Butanoyl-CoA <=> CoA + 3-Oxohexanoyl-CoA (R01177, EC 2.3.1.16, 2.3.1.9). Catalysed by acetyl-CoA C-acetyltransferase: fadI (MC25239_00475); acetyl-CoA acyltransferase: fadA.
25) Butanoyl-CoA <=> Crotonoyl-CoA. Reaction R01175. No gene is listed for this step.
26) Crotonoyl-CoA <=> (S)-3-Hydroxybutanoyl-CoA. (S)-3-Hydroxybutanoyl-CoA <=> Crotonoyl-CoA + H2O (R03026, EC 4.2.1.17). Catalysed by 3-hydroxyacyl-CoA dehydrogenase / enoyl-CoA hydratase / 3-hydroxybutyryl-CoA epimerase / enoyl-CoA isomerase: fadB.
27) (S)-3-Hydroxybutanoyl-CoA <=> Acetoacetyl-CoA. (S)-3-Hydroxybutanoyl-CoA + NAD+ <=> Acetoacetyl-CoA + NADH + H+ (R01975, EC 1.1.1.35). Catalysed by 3-hydroxyacyl-CoA dehydrogenase / enoyl-CoA hydratase / 3-hydroxybutyryl-CoA epimerase / enoyl-CoA isomerase: fadB.
28) Acetoacetyl-CoA <=> Acetyl-CoA. 2 Acetyl-CoA <=> CoA + Acetoacetyl-CoA (R00238, EC 2.3.1.16, 2.3.1.9). Catalysed by acetyl-CoA C-acetyltransferase: fadI; acetyl-CoA acyltransferase: fadA.

Fatty acid biosynthesis, initiation (module M00082, partly present)
1) Acetyl-CoA => Malonyl-CoA. ATP + Acetyl-CoA + HCO3- <=> ADP + Orthophosphate + Malonyl-CoA (R00742, EC 6.4.1.2). Catalysed by acetyl-CoA carboxylase, biotin carboxylase subunit: accC (MC25239_00846); acetyl-CoA carboxylase carboxyl transferase subunit alpha: accA (MC25239_01543); acetyl-CoA carboxylase carboxyl transferase subunit beta: accD (MC25239_01378); acetyl-CoA carboxylase biotin carboxyl carrier protein: accB (MC25239_00847).
2) Malonyl-CoA => Malonyl-[acyl-carrier protein]. Malonyl-CoA + Acyl-carrier protein <=> CoA + Malonyl-[acyl-carrier protein] (R01626, EC 2.3.1.39). Catalysed by [acyl-carrier-protein] S-malonyltransferase: fabD (MC25239_01485).
3) From the substrate of step 1: Acetyl-CoA => Acetyl-[acyl-carrier protein]. Reaction R01624. No gene is listed for this step.
4) Acetyl-[acyl-carrier protein] + Malonyl-[acyl-carrier protein] => Acetoacetyl-[acp]. Reaction R04355 (fabB, fabF), as in step 1 of module M00083.

Further reactions
  Hexadecanoic acid => Palmitoyl-CoA. ATP + Hexadecanoic acid + CoA <=> AMP + Palmitoyl-CoA + Diphosphate (R01280, EC 6.2.1.3). Catalysed by long-chain-fatty-acid---CoA ligase: fadD_1 (MC25239_01346), fadD_2 (MC25239_01347).
  Hexadecanoyl-[acp] => 3-Oxostearoyl-[acp]. Hexadecanoyl-[acp] + Malonyl-[acyl-carrier protein] <=> 3-Oxostearoyl-[acp] + Acyl-carrier protein + CO2 (R07762, EC 2.3.1.179, 2.3.1.41). Catalysed by 3-oxoacyl-[acyl-carrier-protein] synthase I: fabB; 3-oxoacyl-[acyl-carrier-protein] synthase II: fabF.
  3-Oxostearoyl-[acp] => (3R)-3-Hydroxyoctadecanoyl-[acyl-carrier protein]. 3-Oxostearoyl-[acp] + NADPH + H+ <=> (3R)-3-Hydroxyoctadecanoyl-[acyl-carrier protein] + NADP+ (R07763, EC 1.1.1.100). Catalysed by 3-oxoacyl-[acyl-carrier protein] reductase: fabG_1, fabG_2.
  (3R)-3-Hydroxyoctadecanoyl-[acyl-carrier protein] => (2E)-Octadecenoyl-[acp]. (3R)-3-Hydroxyoctadecanoyl-[acyl-carrier protein] <=> (2E)-Octadecenoyl-[acp] + H2O (R07764, EC 2.3.1.-, 4.2.1.-). Catalysed by 3-hydroxyacyl-[acyl-carrier-protein] dehydratase: fabZ.
  (2E)-Octadecenoyl-[acp] => Octadecanoyl-[acyl-carrier protein]. (2E)-Octadecenoyl-[acp] + NADH + H+ <=> Octadecanoyl-[acyl-carrier protein] + NAD+ (R07765, EC 1.3.1.9). Catalysed by enoyl-[acyl-carrier protein] reductase I: fabI.
  Links Stearoyl-CoA and Oleoyl-CoA. Stearoyl-CoA + 2 Ferrocytochrome b5 + Oxygen + 2 H+ <=> Oleoyl-CoA + 2 Ferricytochrome b5 + 2 H2O (R02222, EC 1.14.19.1). Catalysed by stearoyl-CoA desaturase (Delta-9 desaturase): MC25239_00464.

Modules complete in this genome
  beta-Oxidation, acyl-CoA synthesis (M00086)
  Fatty acid biosynthesis, elongation (M00083)
